Path2Models BMID000000141767: Isoquinoline alkaloid biosynthesis
Organism: Thermosipho melanesiensis (strain BI429 / DSM 12029)
2 reactions and 3 genes.
The model assigns no subsystems; reactions are grouped by the KEGG pathway of their KEGG reaction, so a group may be only a fragment of its pathway. Arrows are two-way because the pipeline did not curate directions.

1. L-tyrosine:2-oxoglutarate aminotransferase, EC 2.6.1.1, 2.6.1.5, 2.6.1.57, 2.6.1.9
   2-oxoglutarate + L-tyrosine zwitterion <=> 3-(4-hydroxyphenyl)pyruvate + L-glutamate  (intracellular)
   Genes: Tmel_0376 or Tmel_1242 or Tmel_0860

2. L-Tyrosine:oxygen oxidoreductase (deaminating), EC 1.4.3.2
   H(+) + H2O + dioxygen + L-tyrosine zwitterion <=> H(+) + NH4(+) + 3-(4-hydroxyphenyl)pyruvate + hydrogen peroxide  (intracellular)
   Genes: Tmel_0376 or Tmel_0860 or Tmel_1242